Folate Biosynthesis|Folate Biosynthesis (Phoenix Copy) in an organism or community that the file does not name
Subsystem of AAA023D18Balanced (celawson87/reverseEcology), a genome-scale metabolic model of an organism or community that the file does not name. It holds 3 reactions and 2 genes.

reaction | equation | compartment | EC | gene rule | PMID
Tetrahydrofolate:L-glutamate gamma-ligase (ADP-forming) | ATP + L-Glutamate + Tetrahydrofolate -> ADP + H+ + Phosphate + THF-L-glutamate | cytoplasm | 6.3.2.17 | (kb|g.236152.CDS.728 or kb|g.236152.CDS.400) and (kb|g.236152.CDS.728 or kb|g.236152.CDS.400) | -
7,8-dihydropteroate:L-glutamate ligase (ADP-forming) | ATP + L-Glutamate + Dihydropteroate -> ADP + H+ + Phosphate + Dihydrofolate | cytoplasm | 6.3.2.12, 6.3.2.17 | (kb|g.236152.CDS.728 or kb|g.236152.CDS.400) and (kb|g.236152.CDS.728 or kb|g.236152.CDS.400) | -
10-Formyltetrahydrofolate:L-glutamate ligase (ADP-forming) | ATP + L-Glutamate + 10-Formyltetrahydrofolate -> ADP + H+ + Phosphate + 10-Formyl-THF-L-glutamate | cytoplasm | 6.3.2.12, 6.3.2.17 | (kb|g.236152.CDS.728 or kb|g.236152.CDS.400) and (kb|g.236152.CDS.728 or kb|g.236152.CDS.400) | -

Genes: kb|g.236152.CDS.728, kb|g.236152.CDS.400